Glycine, serine and threonine metabolism - Escherichia coli O25b:K100:H4-ST131 EC958 (UPEC)
KEGG pathway ecos00260
Organism: Escherichia coli O25b:K100:H4-ST131 EC958 (UPEC) (Prokaryotes > Bacteria > Enterobacteria > Escherichia)
Derived from the reference map by orthology, which does not show that the pathway is active here.
Class: Metabolism > Amino acid metabolism

[Threonine biosynthesis, aspartate => homoserine => threonine (module M00018, complete in this genome)]
(1) L-Aspartate => 4-Phospho-L-aspartate. ATP + L-Aspartate <=> ADP + 4-Phospho-L-aspartate (R00480, EC 2.7.2.4). Catalysed by aspartate kinase: lysC (EC958_4479); bifunctional aspartokinase / homoserine dehydrogenase 1: thrA (EC958_0135); bifunctional aspartokinase / homoserine dehydrogenase 2: metL (EC958_4425).
(2) 4-Phospho-L-aspartate => L-Aspartate 4-semialdehyde. L-Aspartate 4-semialdehyde + Orthophosphate + NADP+ <=> 4-Phospho-L-aspartate + NADPH + H+ (R02291, EC 1.2.1.11). Catalysed by aspartate-semialdehyde dehydrogenase: EC958_3827.
(3) L-Aspartate 4-semialdehyde <=> L-Homoserine. L-Homoserine + NAD+ <=> L-Aspartate 4-semialdehyde + NADH + H+ (R01773, EC 1.1.1.3). Catalysed by bifunctional aspartokinase / homoserine dehydrogenase 1: thrA; bifunctional aspartokinase / homoserine dehydrogenase 2: metL. Alternatively: L-Homoserine + NADP+ <=> L-Aspartate 4-semialdehyde + NADPH + H+ (R01775, EC 1.1.1.3). Catalysed by bifunctional aspartokinase / homoserine dehydrogenase 1: thrA; bifunctional aspartokinase / homoserine dehydrogenase 2: metL.
(4) L-Homoserine => O-Phospho-L-homoserine. ATP + L-Homoserine <=> ADP + O-Phospho-L-homoserine (R01771, EC 2.7.1.39). Catalysed by homoserine kinase: thrB (EC958_0136).
(5) O-Phospho-L-homoserine => L-Threonine. O-Phospho-L-homoserine + H2O <=> L-Threonine + Orthophosphate (R01466, EC 4.2.3.1). Catalysed by threonine synthase: thrC (EC958_0137).

[Serine biosynthesis, glycerate-3P => serine (module M00020, complete in this genome)]
(1) 3-Phospho-D-glycerate <=> 3-Phosphonooxypyruvate. 3-Phospho-D-glycerate + NAD+ <=> 3-Phosphonooxypyruvate + NADH + H+ (R01513, EC 1.1.1.95). Catalysed by D-3-phosphoglycerate dehydrogenase / 2-oxoglutarate reductase: EC958_3113, serA (EC958_3193).
(2) 3-Phosphonooxypyruvate <=> O-Phospho-L-serine. O-Phospho-L-serine + 2-Oxoglutarate <=> 3-Phosphonooxypyruvate + L-Glutamate (R04173, EC 2.6.1.52). Catalysed by phosphoserine aminotransferase: serC (EC958_1063).
(3) O-Phospho-L-serine => L-Serine. O-Phospho-L-serine + H2O <=> L-Serine + Orthophosphate (R00582, EC 3.1.3.3). Catalysed by phosphoserine phosphatase: serB (EC958_0118).

[Betaine biosynthesis, choline => betaine (module M00555, complete in this genome)]
(1) Choline => Betaine aldehyde. Choline + Acceptor <=> Betaine aldehyde + Reduced acceptor (R01025, EC 1.1.99.1). Catalysed by choline dehydrogenase: betA (EC958_0463).
(2) Betaine aldehyde => Betaine. Betaine aldehyde + NAD+ + H2O <=> Betaine + NADH + 2 H+ (R02565, EC 1.2.1.8). Catalysed by betaine-aldehyde dehydrogenase: betB (EC958_0464). Alternatively: Betaine aldehyde + NADP+ + H2O <=> Betaine + NADPH + 2 H+ (R02566, EC 1.2.1.8). Catalysed by betaine-aldehyde dehydrogenase: betB.

[Glycine cleavage system (module M00621, complete in this genome)]
(1) Glycine + Lipoylprotein <=> [Protein]-S8-aminomethyldihydrolipoyllysine + CO2 (R03425, EC 1.4.4.2). Catalysed by glycine cleavage system P protein (glycine dehydrogenase): gcvP (EC958_3184).
(2) [Protein]-S8-aminomethyldihydrolipoyllysine + Tetrahydrofolate <=> Dihydrolipoylprotein + 5,10-Methylenetetrahydrofolate + Ammonia (R04125, EC 2.1.2.10). Catalysed by glycine cleavage system T protein (aminomethyltransferase): gcvT (EC958_3186).
(3) Dihydrolipoylprotein => Lipoylprotein. Dihydrolipoylprotein + NAD+ <=> Lipoylprotein + NADH + H+ (R03815, EC 1.8.1.4). Catalysed by dihydrolipoyl dehydrogenase: lpdA (EC958_0258), EC958_4518.
(4) From the substrate of step 2: Glycine + Tetrahydrofolate => Ammonia + 5,10-Methylenetetrahydrofolate. Glycine + Tetrahydrofolate + NAD+ <=> 5,10-Methylenetetrahydrofolate + Ammonia + CO2 + NADH + H+ (R01221, EC 1.4.1.27). Catalysed by glycine cleavage system P protein (glycine dehydrogenase): gcvP; dihydrolipoyl dehydrogenase: lpdA, EC958_4518; glycine cleavage system T protein (aminomethyltransferase): gcvT; glycine cleavage system H protein: gcvH (EC958_3185).

[Further reactions]
  Glycine <=> L-Serine. 5,10-Methylenetetrahydrofolate + Glycine + H2O <=> Tetrahydrofolate + L-Serine (R00945, EC 2.1.2.1). Catalysed by glycine hydroxymethyltransferase: glyA (EC958_2857).
  L-Serine => Pyruvate. L-Serine <=> Pyruvate + Ammonia (R00220, EC 4.3.1.17, 4.3.1.19). Catalysed by L-serine dehydratase: sdaA (EC958_2032), sdaB (EC958_3067), tdcG (EC958_3515); threonine dehydratase: tdcB (EC958_3520), ilvA (EC958_4236).
  L-Threonine <=> Glycine. L-Threonine <=> Glycine + Acetaldehyde (R00751, EC 4.1.2.48). Catalysed by threonine aldolase: ybjU (EC958_0982).
  Glycine <=> L-2-Amino-3-oxobutanoic acid. Acetyl-CoA + Glycine <=> CoA + L-2-Amino-3-oxobutanoic acid (R00371, EC 2.3.1.29). Catalysed by glycine C-acetyltransferase: kbl (EC958_4025).
  Glycine <=> L-Allothreonine. L-Allothreonine <=> Glycine + Acetaldehyde (R06171, EC 4.1.2.48). Catalysed by threonine aldolase: ybjU.
  L-Allothreonine => L-2-Amino-3-oxobutanoic acid. L-Allothreonine + NADP+ <=> L-2-Amino-3-oxobutanoic acid + NADPH + H+ (R10851, EC 1.1.1.381). Catalysed by 3-hydroxy acid dehydrogenase / malonic semialdehyde reductase: ydfG (EC958_1793).
  L-Threonine => 2-Oxobutanoate. L-Threonine <=> 2-Oxobutanoate + Ammonia (R00996, EC 4.3.1.19). Catalysed by threonine dehydratase: tdcB, ilvA.
  L-Threonine => L-2-Amino-3-oxobutanoic acid. L-Threonine + NAD+ <=> L-2-Amino-3-oxobutanoic acid + NADH + H+ (R01465, EC 1.1.1.103). Catalysed by threonine 3-dehydrogenase: tdh (EC958_4024).
  L-Serine <=> D-Serine (R00589, EC 5.1.1.10). Catalysed by amino-acid racemase: ygeA (EC958_3140).
  D-Serine <=> Pyruvate. D-Serine <=> Pyruvate + Ammonia (R00221, EC 4.3.1.18). Catalysed by D-serine dehydratase: EC958_2695.
  L-Serine => Phosphatidylserine. CDP-diacylglycerol + L-Serine <=> CMP + Phosphatidylserine (R01800, EC 2.7.8.8). Catalysed by CDP-diacylglycerol---serine O-phosphatidyltransferase: EC958_2891.
  L-Serine => L-Tryptophan. L-Serine + Indoleglycerol phosphate <=> L-Tryptophan + D-Glyceraldehyde 3-phosphate + H2O (R02722, EC 4.2.1.20). Catalysed by tryptophan synthase alpha chain: trpA (EC958_1589); tryptophan synthase beta chain: trpB (EC958_1590).
  D-Glycerate <=> Hydroxypyruvate. D-Glycerate + NAD+ <=> Hydroxypyruvate + NADH + H+ (R01388, EC 1.1.1.81). Catalysed by glyoxylate/hydroxypyruvate/2-ketogluconate reductase: yiaE (EC958_3959); glyoxylate/hydroxypyruvate reductase: ycdW (EC958_1224).
  D-Glycerate <=> Hydroxypyruvate. D-Glycerate + NADP+ <=> Hydroxypyruvate + NADPH + H+ (R01392, EC 1.1.1.79, 1.1.1.81). Catalysed by glyoxylate/hydroxypyruvate/2-ketogluconate reductase: yiaE; glyoxylate/hydroxypyruvate reductase: ycdW.
  D-Glycerate => 2-Phospho-D-glycerate. D-Glycerate + ATP <=> 2-Phospho-D-glycerate + ADP (R08572, EC 2.7.1.165). Catalysed by glycerate 2-kinase: ybbZ (EC958_0652), yhaD (EC958_3525).
  2-Phospho-D-glycerate <=> 3-Phospho-D-glycerate (R01518, EC 5.4.2.11, 5.4.2.12). Catalysed by 2,3-bisphosphoglycerate-dependent phosphoglycerate mutase: gpmA (EC958_0867); 2,3-bisphosphoglycerate-independent phosphoglycerate mutase: yibO (EC958_4020); 2,3-bisphosphoglycerate-dependent phosphoglycerate mutase: gpmB (EC958_0126).

[Modules complete in this genome]
  Serine biosynthesis, glycerate-3P => serine (M00020)
  Threonine biosynthesis, aspartate => homoserine => threonine (M00018)
  Betaine biosynthesis, choline => betaine (M00555)
  Glycine cleavage system (M00621)
